One subsystem of reconA (resendislab/Modeling_Heterogeneity_Cancer_Metabolism_MICOM), a genome-scale metabolic model of Homo sapiens: 30 reactions and 22 genes.

1. CTP synthase (NH3), EC 6.3.4.2
   ammonium + ATP(4-) + UTP(4-) -> ADP(3-) + 2 H+ + phosphate + CTP(4-)  (cytoplasm)
   Genes: CTPS1 or CTPS2

2. adentylate kinase (GTP), EC 2.7.4.10, 2.7.4.4
   AMP(2-) + GTP(4-) <-> ADP(3-) + GDP(3-)  (cytoplasm)
   Genes: AK5
   Evidence: PMID 9434148

3. cytidylate kinase (CMP), EC 2.7.4.14, 2.7.4.25
   ATP(4-) + CMP(2-) <-> ADP(3-) + CDP(3-)  (cytoplasm)
   Genes: CMPK1

4. deoxyguanylate kinase (dGMP:ATP), EC 2.7.4.12, 2.7.4.13, 2.7.4.8
   ATP(4-) + dGMP(2-) <-> ADP(3-) + dGDP(2-)  (cytoplasm)
   Genes: GUK1

5. guanylate kinase (GMP:ATP), EC 2.7.4.8
   ATP(4-) + GMP(2-) <-> ADP(3-) + GDP(3-)  (cytoplasm)
   Genes: GUK1

6. ribonucleoside-diphosphate reductase (ADP), EC 1.7.14.1
   ADP(3-) + thioredoxin -> H2O + dADP(3-) + thioredoxin disulfide  (cytoplasm)
   Genes: (RRM1 and RRM2) or RRM2B
   Evidence: PMID 14729598

7. cytidylate kinase (CMP,dATP), EC 2.7.4.14
   dATP(4-) + CMP(2-) <-> dADP(3-) + CDP(3-)  (cytoplasm)
   Genes: CMPK1
   Evidence: PMID 10462544, 11912132

8. cytidylate kinase (CMP,dGTP), EC 2.7.4.14
   CMP(2-) + dGTP <-> CDP(3-) + dGDP(2-)  (cytoplasm)
   Genes: CMPK1
   Evidence: PMID 10462544, 11912132

9. cytidylate kinase (CMP)(GTP)
   GTP(4-) + CMP(2-) <-> GDP(3-) + CDP(3-)  (cytoplasm)
   Genes: AK5 or AK5 or CMPK1 or CMPK2
   Evidence: PMID 10215863

10. cytidylate kinase (CMP,CTP), EC 2.7.4.14
   CMP(2-) + CTP(4-) <-> 2 CDP(3-)  (cytoplasm)
   Genes: CMPK1
   Evidence: PMID 10462544, 11912132

11. cytidylate kinase (CMP,UTP), EC 2.7.4.14
   CMP(2-) + UTP(4-) <-> UDP(3-) + CDP(3-)  (cytoplasm)
   Genes: CMPK1
   Evidence: PMID 10462544, 11912132

12. UMP kinase (CTP), EC 2.7.4.14
   CTP(4-) + UMP(2-) <-> UDP(3-) + CDP(3-)  (cytoplasm)
   Genes: CMPK1
   Evidence: PMID 10462544, 11912132

13. ribonucleoside-diphosphate reductase (UDP), EC 1.7.14.1
   UDP(3-) + thioredoxin -> H2O + dUDP(3-) + thioredoxin disulfide  (cytoplasm)
   Genes: (RRM1 and RRM2) or RRM2B
   Evidence: PMID 14729598

14. thioredoxin reductase (NADPH), EC 1.8.1.9
   H+ + NADPH(4-) + thioredoxin disulfide -> NADP(3-) + thioredoxin  (cytoplasm)
   Genes: TXNRD1
   Evidence: PMID 8577704, 8999974

15. ribonucleoside-diphosphate reductase (GDP), EC 1.7.14.1
   GDP(3-) + thioredoxin -> H2O + dGDP(2-) + thioredoxin disulfide  (cytoplasm)
   Genes: (RRM1 and RRM2) or RRM2B
   Evidence: PMID 14729598

16. UMP kinase (dGTP), EC 2.7.4.14
   dGTP + UMP(2-) <-> UDP(3-) + dGDP(2-)  (cytoplasm)
   Genes: CMPK1
   Evidence: PMID 10462544, 11912132

17. UMP kinase, EC 2.7.4.14, 2.7.4.22, 2.7.4.4
   ATP(4-) + UMP(2-) <-> ADP(3-) + UDP(3-)  (cytoplasm)
   Genes: CMPK1

18. UMP kinase (UTP), EC 2.7.4.14
   UTP(4-) + UMP(2-) <-> 2 UDP(3-)  (cytoplasm)
   Genes: CMPK1
   Evidence: PMID 10462544, 11912132

19. UMP kinase (GTP), EC 2.7.4.14
   GTP(4-) + UMP(2-) <-> UDP(3-) + GDP(3-)  (cytoplasm)
   Genes: CMPK1
   Evidence: PMID 10462544, 11912132

20. UMP kinase (dATP), EC 2.7.4.14
   dATP(4-) + UMP(2-) <-> UDP(3-) + dADP(3-)  (cytoplasm)
   Genes: CMPK1
   Evidence: PMID 10462544, 11912132

21. 2-Deoxyadenosine 5-diphosphate:oxidized-thioredoxin 2-oxidoreductase Purine metabolism EC:1.17.4.1
   H2O + dGTP + thioredoxin disulfide <-> GTP(4-) + thioredoxin  (cytoplasm)
   Genes: RRM1 and RRM2 and RRM2B
   Evidence: PMID 6121703, 8074691

22. adenylosuccinate synthase, EC 6.3.4.4
   L-aspartate(1-) + GTP(4-) + IMP(2-) -> 2 H+ + phosphate + GDP(3-) + N(6)-(1,2-dicarboxylatoethyl)-AMP(4-)  (cytoplasm)
   Genes: ADSS1 or ADSS2
   Evidence: PMID 1592113

23. adenylosuccinate lyase, EC 4.3.2.2
   N(6)-(1,2-dicarboxylatoethyl)-AMP(4-) -> AMP(2-) + fumarate(2-)  (cytoplasm)
   Genes: ADSL
   Evidence: PMID 1302001, 2004782

24. 2-Deoxyadenosine 5-diphosphate:oxidized-thioredoxin 2-oxidoreductase Purine metabolism EC:1.17.4.1
   H2O + dCTP + thioredoxin disulfide <-> CTP(4-) + thioredoxin  (cytoplasm)
   Genes: RRM1 and RRM2 and RRM2B
   Evidence: PMID 6121703, 8074691

25. deoxyguanylate kinase (dGMP:dATP) (mitochondrial), EC 2.7.4.8
   dATP(4-) + dGMP(2-) <-> dADP(3-) + dGDP(2-)  (mitochondrion)
   Note: Added EC- JLR IT

26. IMP dehydrogenase, EC 1.1.1.205
   H2O + NAD(1-) + IMP(2-) -> H+ + NADH(2-) + 5'-xanthylate(2-)  (cytoplasm)
   Genes: IMPDH1 or IMPDH2
   Evidence: PMID 16464785

27. 5-nucleotidase (XMP), EC 3.1.3.5
   H2O + 5'-xanthylate(2-) -> phosphate + xanthosine  (cytoplasm)
   Genes: NT5C or NT5C1B or NT5C3A or NT5E or NT5C2
   Evidence: PMID 15699053
   Note: Wide specificity for 5'-nucleotides Also see EC 3.1.3.31. Rat

28. Guanosine aminohydrolase EC:3.5.4.15
   H2O + H+ + guanosine <-> ammonium + xanthosine  (cytoplasm)
   Evidence: PMID 10348987, 14725335

29. thymidylate synthase, EC 2.1.1.45
   dUMP(2-) + (6R)-5,10-methylenetetrahydrofolate(2-) -> dihydrofolate(2-) + dTMP(2-)  (cytoplasm)
   Genes: TYMS
   Evidence: PMID 14967037, 2243092

30. uridylate kinase (dUMP), mitochondrial, EC 2.7.4.13, 2.7.4.4, 2.7.4.9
   ATP(4-) + dUMP(2-) <-> ADP(3-) + dUDP(3-)  (mitochondrion)
   Genes: DTYMK
   Evidence: PMID 17999954

Genes: AK5, ADSL, ADSS1, ADSS2, CTPS1, CTPS2, CMPK1, CMPK2, GUK1, IMPDH1, IMPDH2, NT5C, NT5C1B, NT5C3A, NT5E, NT5C2, RRM1, RRM2, RRM2B, TYMS, TXNRD1, DTYMK

Subsystem: Nucleotide interconversion